Reactions with no subsystem in an organism or community that the file does not name (part 2 of 3)
Subsystem of Automatic model generated with PRIAM (SantosRAC/UNICAMP_RACSMaster), a genome-scale metabolic model of an organism or community that the file does not name. It holds 433 reactions and 420 genes.

133. _3-OXOADIPATE-ENOL-LACTONASE-RXN
   H2O + 2-Oxo-2,3-dihydrofuran-5-acetate => H+ + 3-Oxoadipate  (UNK_COMP)
   Genes: evm_model_KI545863_1_8

134. _1.1.1.274-RXN
   2-Keto-D-gluconic acid + NADP+ <=> H+ + NADPH + 2,5-Didehydro-D-gluconate  (UNK_COMP)
   Genes: evm_model_KI545854_1_164 or evm_model_KI545864_1_157 or evm_model_KI545862_1_132

135. _3.6.3.16-RXN
   H2O + ATP => Orthophosphate + ADP + H+  (UNK_COMP)
   Genes: evm_model_KI545861_1_118

136. RXN-14130
   Decanoyl-CoA + FAD + H+ => trans-Dec-2-enoyl-CoA + FADH2  (UNK_COMP)
   Genes: evm_model_KI545851_1_134 or evm_model_KI545873_1_676

137. _5-OXOPROLINASE-ATP-HYDROLYSING-RXN
   Pidolic acid + 2 H2O + ATP => H+ + L-Glutamate + Orthophosphate + ADP  (UNK_COMP)
   Genes: evm_model_KI545851_1_89 or evm_model_KI545895_1_34

138. _2.6.1.7-RXN
   Kynurenine + 2-Oxoglutarate <=> L-Glutamate + 4-(2-Aminophenyl)-2,4-dioxobutanoate  (UNK_COMP)
   Genes: evm_model_KI545862_1_174

139. _2-AMINOADIPATE-AMINOTRANSFERASE-RXN
   L-2-Aminoadipate + 2-Oxoglutarate <=> L-Glutamate + 2-Oxoadipate  (UNK_COMP)
   Genes: evm_model_KI545862_1_362 or evm_model_KI545862_1_362

140. _45__6-HYDROXYNICOTINE-OXIDASE-RXN
   (R)-6-Hydroxynicotine + Oxygen + H2O => 6-Hydroxypseudooxynicotine + Hydrogen peroxide  (UNK_COMP)
   Genes: evm_model_KI545856_1_199

141. TSA-REDUCT-RXN-GLYCERATE/NADP//TARTRONATE-S-ALD/NADPH/PROTON.46.
   2-Hydroxy-3-oxopropanoate + NADPH + H+ => D-Glycerate + NADP+  (UNK_COMP)
   Genes: evm_model_KI545891_1_220

142. RXN-13805
   16-carboxy-hexadecanoyl-CoA + sn-Glycerol 3-phosphate <=> CoA + 1-C16:0-DCA-2-LPA  (UNK_COMP)
   Genes: evm_model_KI545873_1_801 or evm_model_KI545893_1_20

143. phosphatidate cytidylyltransferase (RXN0-5515)
   CTP + 2-3-4-Saturated-L-Phosphatidates + H+ => Diphosphate + CDP-1,2-diglyceride  (UNK_COMP)
   Genes: evm_model_KI545857_1_80

144. _2.1.1.79-RXN
   Phospholipid olefinic fatty acid + S-Adenosyl-L-methionine <=> Phospholipid cyclopropane fatty acid + S-Adenosyl-L-homocysteine + H+  (UNK_COMP)
   Genes: evm_model_KI545857_1_17 or evm_model_KI545851_1_637 or evm_model_KI545873_1_351

145. S-adenosyl-L-methionine:(E)-prop-1-ene-1,2,3-tricarboxylate (R05764)
   trans-Aconitate + S-Adenosyl-L-methionine <=> (E)-2-(Methoxycarbonylmethyl)butenedioate + S-Adenosyl-L-homocysteine  (UNK_COMP)
   Genes: evm_model_KI545894_1_234 or evm_model_KI545873_1_215

146. S-Adenosyl-L-methionine:histone-L-lysine N6-methyltransferase (HISTONE-LYSINE-N-METHYLTRANSFERASE-RXN)
   Histone-L-lysine + S-Adenosyl-L-methionine <=> Histone N6-methyl-L-lysine + H+ + S-Adenosyl-L-homocysteine  (UNK_COMP)
   Genes: evm_model_KI545873_1_739 or evm_model_KI545854_1_141 or evm_model_KI545862_1_440

147. S-Adenosyl-L-methionine:tRNA (guanine-N7-)-methyltransferase (R00600)
   S-Adenosyl-L-methionine + tRNA guanine <=> S-Adenosyl-L-homocysteine + tRNA containing N7-methylguanine  (UNK_COMP)
   Genes: evm_model_KI545857_1_70

148. S-Adenosyl-L-methionine:tRNA (guanine-N1-)-methyltransferase (R00597)
   S-Adenosyl-L-methionine + tRNA guanine <=> S-Adenosyl-L-homocysteine + tRNA containing N1-methylguanine  (UNK_COMP)
   Genes: evm_model_KI545851_1_318

149. S-Adenosyl-L-methionine:histone-arginine Nw-methyltransferase (R04718)
   Histone L-arginine + S-Adenosyl-L-methionine <=> S-Adenosyl-L-homocysteine + Histone N(omega)-methyl-L-arginine  (UNK_COMP)
   Genes: evm_model_KI545851_1_600 or evm_model_KI545884_1_97 or evm_model_KI545853_1_71

150. S-Adenosyl-L-methionine:2-(3-carboxy-3-aminopropyl)-L-histidine (R08468)
   Peptide 2-[3-carboxy-3-(methylammonio)propyl]-L-histidine + S-Adenosyl-L-methionine <=> S-Adenosyl-L-homocysteine + Peptide 2-[3-carboxy-3-(dimethylammonio)propyl]-L-histidine  (UNK_COMP)
   Genes: evm_model_KI545853_1_105

151. S-adenosyl-L-methionine:2-(3-carboxy-3-aminopropyl)-L-histidine-[translation elongation factor 2] methyltransferase (R10306)
   3 S-Adenosyl-L-methionine + Peptide 2-(3-carboxy-3-aminopropyl)-L-histidine <=> 3 S-Adenosyl-L-homocysteine + Peptide diphthine  (UNK_COMP)
   Genes: evm_model_KI545853_1_105

152. S-Adenosyl-L-methionine:mRNA (R03788)
   S-Adenosyl-L-methionine + m7G(5')pppAm-mRNA <=> m7G(5')pppm6Am-mRNA + S-Adenosyl-L-homocysteine  (UNK_COMP)
   Genes: evm_model_KI545892_1_172

153. S-Adenosyl-L-methionine:2-(3-carboxy-3-aminopropyl)-L-histidine (R04481)
   S-Adenosyl-L-methionine + Peptide 2-(3-carboxy-3-aminopropyl)-L-histidine <=> Peptide 2-[3-carboxy-3-(methylammonio)propyl]-L-histidine + S-Adenosyl-L-homocysteine  (UNK_COMP)
   Genes: evm_model_KI545853_1_105

154. S-Adenosyl-L-methionine:2-(3-carboxy-3-aminopropyl)-L-histidine (R08469)
   S-Adenosyl-L-methionine + Peptide 2-[3-carboxy-3-(dimethylammonio)propyl]-L-histidine <=> S-Adenosyl-L-homocysteine + Peptide diphthine  (UNK_COMP)
   Genes: evm_model_KI545853_1_105

155. S-Adenosyl-L-methionine:protein-L-isoaspartate O-methyltransferase (R04190)
   S-Adenosyl-L-methionine + Protein L-isoaspartate <=> S-Adenosyl-L-homocysteine + Protein L-isoaspartate methyl ester  (UNK_COMP)
   Genes: evm_model_KI545892_1_30

156. S-Adenosyl-L-methionine:mRNA (guanine-N7-)-methyltransferase (R03805)
   S-Adenosyl-L-methionine + H+ + G(5')pppPur-mRNA <=> S-Adenosyl-L-homocysteine + m7G(5')pppR-mRNA  (UNK_COMP)
   Genes: evm_model_KI545894_1_3

157. Diphthine:ammonia ligase (ADP-forming) (R03613)
   H+ + Ammonia + ATP + Peptide diphthine => AMP + Peptide diphthamide + Diphosphate  (UNK_COMP)
   Genes: evm_model_KI545854_1_12

158. _1.3.1.20-RXN
   trans-1,2-Dihydrobenzene-1,2-diol + NADP+ <=> Catechol + NADPH + H+  (UNK_COMP)
   Genes: evm_model_KI545860_1_90

159. 3-keto-delta4-steroid-5alpha-reductase (RXN-13682)
   3-Oxo-5alpha-steroid + NADP+ <=> 3-Oxo-delta4-steroid + NADPH + H+  (UNK_COMP)
   Genes: evm_model_KI545895_1_149

160. _3.2.1.106-RXN
   Glc3Man9GlcNAc2 + H2O => Glc2Man9GlcNAc2 + D-Glucose  (UNK_COMP)
   Genes: evm_model_KI545891_1_67

161. RXN66-521
   D-Glucose + ATP => D-Glucose 6-phosphate + ADP + H+  (UNK_COMP)
   Genes: evm_model_KI545892_1_278 or evm_model_KI545894_1_144

162. D-Glucose-6-phosphate ketol-isomerase (R00771)
   D-Glucose 6-phosphate <=> D-Fructose 6-phosphate  (UNK_COMP)
   Genes: evm_model_KI545895_1_169

163. _6-PHOSPHOFRUCTO-2-KINASE-RXN
   D-Fructose 6-phosphate + ATP => H+ + beta-D-Fructose 2,6-bisphosphate + ADP  (UNK_COMP)
   Genes: evm_model_KI545873_1_402

164. D-Fructose-2,6-bisphosphate 2-phosphohydrolase (R00763)
   beta-D-Fructose 2,6-bisphosphate + H2O <=> Orthophosphate + D-Fructose 6-phosphate  (UNK_COMP)
   Genes: evm_model_KI545891_1_191

165. D-Mannose-6-phosphate ketol-isomerase (R00772)
   D-Mannose 6-phosphate <=> D-Fructose 6-phosphate  (UNK_COMP)
   Genes: evm_model_KI545868_1_24

166. sn-Glycerol-3-phosphate:D-glucose 6-phosphotransferase (R00850)
   sn-Glycerol 3-phosphate + D-Glucose <=> Glycerol + D-Glucose 6-phosphate  (UNK_COMP)

167. Lactose galactohydrolase (R01100)
   Lactose + H2O <=> D-Glucose + D-Galactose  (UNK_COMP)
   Genes: evm_model_KI545884_1_243 or evm_model_KI545894_1_174

168. D-Galactose:oxygen 6-oxidoreductase (R01099)
   D-Galactose + Oxygen => D-galacto-Hexodialdose + Hydrogen peroxide  (UNK_COMP)
   Genes: evm_model_KI545891_1_2

169. R06094
   Digalactosylceramide + H2O <=> Galactosylceramide + D-Galactose  (UNK_COMP)
   Genes: evm_model_KI545855_1_129

170. Trihexosylceramide galactohydrolase (R03618)
   alpha-D-Galactosyl-(1->4)-beta-D-galactosyl-(1->4)-beta-D-glucosyl-(1<->1)-ceramide + H2O <=> beta-D-Galactosyl-(1->4)-beta-D-glucosyl-(1<->1)-ceramide + D-Galactose  (UNK_COMP)
   Genes: evm_model_KI545855_1_129

171. Gal-beta1->3GalNAc-beta1->4Gal-beta1->4Glc-beta1->1'Cer (R05112)
   H2O + GA1 <=> D-Galactose + GA2  (UNK_COMP)
   Genes: evm_model_KI545884_1_243 or evm_model_KI545894_1_174

172. _7KAPSYN-RXN
   H+ + 6-Carboxyhexanoyl-CoA + L-Alanine <=> CO2 + CoA + 8-Amino-7-oxononanoate  (UNK_COMP)
   Genes: evm_model_KI545852_1_101 or evm_model_KI545873_1_219

173. RXN-13188-44-DIMETHYL-5ALPHA-CHOLEST-7-EN-3BET/NADPH/OXYGEN-MOLECULE/PROTON//CPD-5846/NADP/WATER.87.
   4,4-Dimethyl-5alpha-cholest-7-en-3beta-ol + 3 NADPH + 3 Oxygen + 2 H+ => 3beta-Hydroxy-4beta-methyl-5alpha-cholest-7-ene-4alpha-carboxylate + 3 NADP+ + 4 H2O  (UNK_COMP)
   Genes: evm_model_KI545873_1_17

174. _1.1.1.170-RXN-CPD-5846/NADP//4-ALPHA-METHYL-5-ALPHA-CHOLEST-7-EN-3-ON/CARBON-DIOXIDE/NADPH.77.
   3beta-Hydroxy-4beta-methyl-5alpha-cholest-7-ene-4alpha-carboxylate + NADP+ => 4alpha-Methyl-5alpha-cholest-7-en-3-one + CO2 + NADPH  (UNK_COMP)
   Genes: evm_model_KI545855_1_191

175. _1.1.1.170-RXN-CPD-5846/NAD//4-ALPHA-METHYL-5-ALPHA-CHOLEST-7-EN-3-ON/CARBON-DIOXIDE/NADH.75.
   3beta-Hydroxy-4beta-methyl-5alpha-cholest-7-ene-4alpha-carboxylate + NAD+ => 4alpha-Methyl-5alpha-cholest-7-en-3-one + CO2 + NADH  (UNK_COMP)
   Genes: evm_model_KI545855_1_191

176. 4,4-dimethyl-5a-cholest-7-en-3b-ol,hydrogen-donor:oxygen (R05738)
   Oxygen + H+ + NADPH + 3beta-Hydroxy-4beta-methyl-5alpha-cholest-7-ene-4alpha-carbaldehyde <=> NADP+ + 3beta-Hydroxy-4beta-methyl-5alpha-cholest-7-ene-4alpha-carboxylate + H2O  (UNK_COMP)
   Genes: evm_model_KI545884_1_79

177. 3beta-hydroxy-4beta-methyl-5alpha-cholest-7-ene-4alpha- (R05734)
   Oxygen + H+ + NADH + 3beta-Hydroxy-4beta-methyl-5alpha-cholest-7-ene-4alpha-carbaldehyde <=> NAD+ + 3beta-Hydroxy-4beta-methyl-5alpha-cholest-7-ene-4alpha-carboxylate + H2O  (UNK_COMP)
   Genes: evm_model_KI545884_1_79

178. 4,4-dimethyl-5alpha-cholest-7-en-3beta-ol,NADPH:oxygen oxidoreductase (hydroxylating) (R10058)
   3 Oxygen + 3 H+ + 3 NADPH + 4,4-Dimethyl-5alpha-cholest-7-en-3beta-ol <=> 3 NADP+ + 3beta-Hydroxy-4beta-methyl-5alpha-cholest-7-ene-4alpha-carboxylate + 4 H2O  (UNK_COMP)
   Genes: evm_model_KI545884_1_79

179. methylsterol monooxygenase (R10057)
   3 Oxygen + 3 H+ + 3 NADH + 4,4-Dimethyl-5alpha-cholest-7-en-3beta-ol <=> 3 NAD+ + 3beta-Hydroxy-4beta-methyl-5alpha-cholest-7-ene-4alpha-carboxylate + 4 H2O  (UNK_COMP)
   Genes: evm_model_KI545884_1_79

180. RXN-13188-44-DIMETHYL-5ALPHA-CHOLEST-7-EN-3BET/NADH/OXYGEN-MOLECULE/PROTON//CPD-5846/NAD/WATER.85.
   4,4-Dimethyl-5alpha-cholest-7-en-3beta-ol + 3 NADH + 3 Oxygen + 2 H+ => 3beta-Hydroxy-4beta-methyl-5alpha-cholest-7-ene-4alpha-carboxylate + 3 NAD+ + 4 H2O  (UNK_COMP)
   Genes: evm_model_KI545873_1_17

181. 4,5alpha-dihydrocortisone:NADP+ delta4-oxidoreductase (CORTISONE-ALPHA-REDUCTASE-RXN)
   4,5alpha-Dihydrocortisone + NADP+ <=> Cortisone + NADPH + H+  (UNK_COMP)
   Genes: evm_model_KI545895_1_149

182. L-iditol:NAD+ 2-oxidoreductase (L-IDITOL-2-DEHYDROGENASE-RXN)
   L-Iditol + NAD+ <=> (3S,4R,5S)-1,3,4,5,6-pentahydroxyhexan-2-one + NADH + H+  (UNK_COMP)
   Genes: evm_model_KI545851_1_438

183. RXN-13712-44-DIMETHYL-824-CHOLESTADIENOL/NADPH/OXYGEN-MOLECULE/PROTON//CPD-4577/NADP/WATER.81.
   14-Demethyllanosterol + 3 NADPH + 3 Oxygen + 2 H+ => 4alpha-Methylzymosterol-4-carboxylate + 3 NADP+ + 4 H2O  (UNK_COMP)
   Genes: evm_model_KI545873_1_17

184. RXN-13926-CPD-4577/NADP//CPD-4578/NADPH/CARBON-DIOXIDE.45.
   4alpha-Methylzymosterol-4-carboxylate + NADP+ => 3-Keto-4-methylzymosterol + NADPH + CO2  (UNK_COMP)
   Genes: evm_model_KI545855_1_191

185. RXN-13926-CPD-4577/NAD//CPD-4578/NADH/CARBON-DIOXIDE.43.
   4alpha-Methylzymosterol-4-carboxylate + NAD+ => 3-Keto-4-methylzymosterol + NADH + CO2  (UNK_COMP)
   Genes: evm_model_KI545855_1_191

186. RXN-13712-44-DIMETHYL-824-CHOLESTADIENOL/NADH/OXYGEN-MOLECULE/PROTON//CPD-4577/NAD/WATER.79.
   14-Demethyllanosterol + 3 NADH + 3 Oxygen + 2 H+ => 4alpha-Methylzymosterol-4-carboxylate + 3 NAD+ + 4 H2O  (UNK_COMP)
   Genes: evm_model_KI545873_1_17

187. 5alpha-cholestan-3-one:NADP+ delta7-oxidoreductase (CHOLESTENONE-5-ALPHA-REDUCTASE-RXN)
   5alpha-Cholestan-3-one + NADP+ <=> Cholest-4-en-3-one + NADPH + H+  (UNK_COMP)
   Genes: evm_model_KI545895_1_149

188. RXN-13709-4-METHYL-824-CHOLESTADIENOL/NADPH/OXYGEN-MOLECULE/PROTON//CPD-4702/NADP/WATER.78.
   4alpha-Methylzymosterol + 3 NADPH + 3 Oxygen + 2 H+ => 4alpha-carboxy-5alpha-cholesta-8,24-dien-3beta-ol + 3 NADP+ + 4 H2O  (UNK_COMP)
   Genes: evm_model_KI545873_1_17

189. RXN-13926-CPD-4702/NAD//CPD-4581/NADH/CARBON-DIOXIDE.43.
   4alpha-carboxy-5alpha-cholesta-8,24-dien-3beta-ol + NAD+ => 5alpha-cholesta-8,24-dien-3-one + NADH + CO2  (UNK_COMP)
   Genes: evm_model_KI545855_1_191

190. RXN66-318-CPD-4702/NADP//CPD-4581/NADPH/CARBON-DIOXIDE.45.
   4alpha-carboxy-5alpha-cholesta-8,24-dien-3beta-ol + NADP+ => 5alpha-cholesta-8,24-dien-3-one + NADPH + CO2  (UNK_COMP)
   Genes: evm_model_KI545855_1_191

191. RXN-13709-4-METHYL-824-CHOLESTADIENOL/NADH/OXYGEN-MOLECULE/PROTON//CPD-4702/NAD/WATER.76.
   4alpha-Methylzymosterol + 3 NADH + 3 Oxygen + 2 H+ => 4alpha-carboxy-5alpha-cholesta-8,24-dien-3beta-ol + 3 NAD+ + 4 H2O  (UNK_COMP)
   Genes: evm_model_KI545873_1_17

192. _2.1.1.17-RXN
   Phosphatidylethanolamine + S-Adenosyl-L-methionine => Phosphatidyl-N-methylethanolamine + S-Adenosyl-L-homocysteine + H+  (UNK_COMP)
   Genes: evm_model_KI545892_1_178

193. RXN-13710-CPD-4184/NADPH/OXYGEN-MOLECULE/PROTON//CPD-8619/NADP/WATER.59.
   4alpha-Methylcholesta-8-en-3beta-ol + 3 NADPH + 3 Oxygen + 2 H+ => (3beta,4alpha,5alpha)-3-hydroxycholest-8-ene-4-carboxylate + 3 NADP+ + 4 H2O  (UNK_COMP)
   Genes: evm_model_KI545873_1_17

194. RXN-13926-CPD-8619/NADP//CPD-8620/NADPH/CARBON-DIOXIDE.45.
   (3beta,4alpha,5alpha)-3-hydroxycholest-8-ene-4-carboxylate + NADP+ => (5alpha)-cholest-8-en-3-one + NADPH + CO2  (UNK_COMP)
   Genes: evm_model_KI545855_1_191

195. RXN-13926-CPD-8619/NAD//CPD-8620/NADH/CARBON-DIOXIDE.43.
   (3beta,4alpha,5alpha)-3-hydroxycholest-8-ene-4-carboxylate + NAD+ => (5alpha)-cholest-8-en-3-one + NADH + CO2  (UNK_COMP)
   Genes: evm_model_KI545855_1_191

196. RXN66-23-CPD-8619/NADP//CPD-8620/CARBON-DIOXIDE/NADPH.45.
   (3beta,4alpha,5alpha)-3-hydroxycholest-8-ene-4-carboxylate + NADP+ => (5alpha)-cholest-8-en-3-one + CO2 + NADPH  (UNK_COMP)
   Genes: evm_model_KI545855_1_191

197. RXN66-23-CPD-8619/NAD//CPD-8620/CARBON-DIOXIDE/NADH.43.
   (3beta,4alpha,5alpha)-3-hydroxycholest-8-ene-4-carboxylate + NAD+ => (5alpha)-cholest-8-en-3-one + CO2 + NADH  (UNK_COMP)
   Genes: evm_model_KI545855_1_191

198. RXN-13710-CPD-4184/NADH/OXYGEN-MOLECULE/PROTON//CPD-8619/NAD/WATER.57.
   4alpha-Methylcholesta-8-en-3beta-ol + 3 NADH + 3 Oxygen + 2 H+ => (3beta,4alpha,5alpha)-3-hydroxycholest-8-ene-4-carboxylate + 3 NAD+ + 4 H2O  (UNK_COMP)
   Genes: evm_model_KI545873_1_17

199. [Myosin-light-chain]-phosphate phosphohydrolase (MYOSIN-LIGHT-CHAIN-PHOSPHATASE-RXN)
   H2O + Myosin light chain phosphate => 2 H+ + Orthophosphate + Myosin light chain  (UNK_COMP)
   Genes: evm_model_KI545895_1_93

200. RXN-13711-CPD-8610/NADPH/OXYGEN-MOLECULE/PROTON//CPD-8613/NADP/WATER.59.
   4,4-Dimethyl-5alpha-cholesta-8-en-3beta-ol + 3 NADPH + 3 Oxygen + 2 H+ => (3beta,4alpha,5alpha)-3-hydroxy-4-methylcholest-8-ene-4-carboxylate + 3 NADP+ + 4 H2O  (UNK_COMP)
   Genes: evm_model_KI545873_1_17

201. RXN66-18-CPD-8613/NADP//CPD-8614/NADPH/CARBON-DIOXIDE.45.
   (3beta,4alpha,5alpha)-3-hydroxy-4-methylcholest-8-ene-4-carboxylate + NADP+ => (4alpha,5alpha)-4-methylcholest-8-en-3-one + NADPH + CO2  (UNK_COMP)
   Genes: evm_model_KI545855_1_191

202. RXN66-18-CPD-8613/NAD//CPD-8614/NADH/CARBON-DIOXIDE.43.
   (3beta,4alpha,5alpha)-3-hydroxy-4-methylcholest-8-ene-4-carboxylate + NAD+ => (4alpha,5alpha)-4-methylcholest-8-en-3-one + NADH + CO2  (UNK_COMP)
   Genes: evm_model_KI545855_1_191

203. RXN-13711-CPD-8610/NADH/OXYGEN-MOLECULE/PROTON//CPD-8613/NAD/WATER.57.
   4,4-Dimethyl-5alpha-cholesta-8-en-3beta-ol + 3 NADH + 3 Oxygen + 2 H+ => (3beta,4alpha,5alpha)-3-hydroxy-4-methylcholest-8-ene-4-carboxylate + 3 NAD+ + 4 H2O  (UNK_COMP)
   Genes: evm_model_KI545873_1_17

204. _4.4.1.14-RXN
   S-Adenosyl-L-methionine <=> H+ + 5'-Methylthioadenosine + 1-Aminocyclopropane-1-carboxylate  (UNK_COMP)
   Genes: evm_model_KI545860_1_96

205. _3.6.1.17-RXN
   P1,P4-Bis(5'-guanosyl) tetraphosphate + H2O <=> 2 H+ + GTP + GMP  (UNK_COMP)
   Genes: evm_model_KI545863_1_34

206. _2.4.1.123-RXN
   UDP-alpha-D-galactose + myo-Inositol <=> H+ + alpha-D-Galactosyl-(1->3)-1D-myo-inositol + UDP  (UNK_COMP)
   Genes: evm_model_KI545861_1_53

207. glycerol-1-phosphate phosphohydrolase (R07298)
   sn-Glycerol 1-phosphate + H2O => Glycerol + Orthophosphate  (UNK_COMP)
   Genes: evm_model_KI545892_1_102

208. _2-HEXADECENAL-REDUCTASE-RXN
   Hexadecenal + NADPH + H+ => Hexadecanal + NADP+  (UNK_COMP)
   Genes: evm_model_KI545852_1_135

209. _1.1.1.178-RXN
   NAD+ + (2S,3S)-3-Hydroxy-2-methylbutanoyl-CoA => H+ + NADH + 2-Methylacetoacetyl-CoA  (UNK_COMP)
   Genes: evm_model_KI545851_1_163

210. RXN-12978
   (5Z,8Z,11Z,14Z,17Z)-Icosapentaenoic acid + ATP + CoA => (5Z,8Z,11Z,14Z,17Z)-eicosa-5,8,11,14,17-pentaenoyl-CoA + Diphosphate + AMP  (UNK_COMP)
   Genes: evm_model_KI545851_1_18

211. _2.4.1.223-RXN
   3-O-(beta-D-glucuronosyl-(1->3)-beta-D-galactosyl-(1->3)-beta-D-galactosyl-(1->4)-beta-D-xylosyl)-L-serine residue + UDP-N-acetyl-alpha-D-glucosamine <=> alpha-N-Acetyl-D-glucosaminyl-(1->4)-beta-D-glucuronosyl-(1->3)-beta-D-galactosyl-(1->3)-beta-D-galactosyl-(1->4)-beta-D-xylosylproteoglycan + H+ + UDP  (UNK_COMP)
   Genes: evm_model_KI545851_1_227

212. RXN66-485-CPD-650/NAD//ACETOACETYL-COA/NADH/PROTON.41.
   (R)-3-Hydroxybutanoyl-CoA + NAD+ => Acetoacetyl-CoA + NADH + H+  (UNK_COMP)
   Genes: evm_model_KI545893_1_113

213. RXN66-485-CPD-10261/NAD//POLYMER-INST-3-KETOACYL-COA-C14-H28/NADH/PROTON.63.
   3-Hydroxyoctadecanoyl-CoA + NAD+ => POLYMER-INST-3-KETOACYL-COA-C14-H28 + NADH + H+  (UNK_COMP)
   Genes: evm_model_KI545893_1_113

214. _3-HYDROXBUTYRYL-COA-DEHYDRATASE-RXN
   (R)-3-Hydroxybutanoyl-CoA <=> H2O + Crotonoyl-CoA  (UNK_COMP)
   Genes: evm_model_KI545851_1_163

215. _3.1.1.64-RXN
   Retinyl palmitate + H2O => Retinol + Hexadecanoic acid + H+  (UNK_COMP)
   Genes: evm_model_KI545851_1_142 or evm_model_KI545851_1_24 or evm_model_KI545851_1_145 or evm_model_KI545851_1_186 or evm_model_KI545851_1_364 or evm_model_KI545851_1_349 or evm_model_KI545854_1_100

216. _1.1.1.283-RXN
   Methylglyoxal + NADPH + H+ => (S)-Lactaldehyde + NADP+  (UNK_COMP)
   Genes: evm_model_KI545894_1_143 or evm_model_KI545866_1_80

217. RXN-12252
   (2-hydroxyphenyl)methyl 1-hydroxy-6-oxocyclohex-2-ene-1-carboxylate + H2O => 1-hydroxy-6-oxocyclohex-2-ene-1-carboxylate + Salicyl alcohol + H+  (UNK_COMP)
   Genes: evm_model_KI545854_1_100 or evm_model_KI545851_1_349 or evm_model_KI545851_1_364 or evm_model_KI545851_1_186 or evm_model_KI545851_1_145 or evm_model_KI545851_1_24 or evm_model_KI545851_1_142

218. RXN-10767
   Methyl jasmonate + H2O => Jasmonic acid + Methanol + H+  (UNK_COMP)
   Genes: evm_model_KI545854_1_100 or evm_model_KI545851_1_349 or evm_model_KI545851_1_364 or evm_model_KI545851_1_186 or evm_model_KI545851_1_145 or evm_model_KI545851_1_24 or evm_model_KI545851_1_142

219. Hydorogen-peroxide:hydrogen-peroxide oxidoreductase (R00602)
   Hydrogen peroxide + Methanol <=> Formaldehyde + 2 H2O  (UNK_COMP)
   Genes: evm_model_KI545884_1_184 or evm_model_KI545856_1_77 or evm_model_KI545868_1_86

220. protein-N6-methyl-L-lysine,2-oxoglutarate:oxygen oxidoreductase (R09511)
   Protein N6-methyl-L-lysine + Oxygen + 2-Oxoglutarate <=> Formaldehyde + Succinate + Protein lysine + CO2  (UNK_COMP)
   Genes: evm_model_KI545856_1_27

221. H3-K36-specific demethylase (R09510)
   Oxygen + 2-Oxoglutarate + Protein N6,N6-dimethyl-L-lysine <=> Protein N6-methyl-L-lysine + Formaldehyde + Succinate + CO2  (UNK_COMP)
   Genes: evm_model_KI545856_1_27

222. 2-Hydroxy-2-isopropylbutanedioate formaldehyde-lyase (R01216)
   2-Dehydropantoate <=> 3-Methyl-2-oxobutanoic acid + Formaldehyde  (UNK_COMP)
   Genes: evm_model_KI545853_1_125

223. _1.2.4.4-RXN
   3-Methyl-2-oxobutanoic acid + BCAA-dehydrogenase-lipoyl + H+ => BCAA-dehydrogenase-2MP-DH-lipoyl + CO2  (UNK_COMP)
   Genes: evm_model_KI545860_1_93 or evm_model_KI545891_1_26

224. _2.3.1.168-RXN
   BCAA-dehydrogenase-2MP-DH-lipoyl + CoA => 2-Methylpropanoyl-CoA + BCAA-dehydrogenase-DH-lipoyl  (UNK_COMP)
   Genes: evm_model_KI545857_1_105 or evm_model_KI545893_1_190 or evm_model_KI545860_1_93 or evm_model_KI545891_1_26

225. _1.2.1.25-RXN
   3-Methyl-2-oxobutanoic acid + CoA + NAD+ => 2-Methylpropanoyl-CoA + CO2 + NADH  (UNK_COMP)
   Genes: evm_model_KI545860_1_93 or evm_model_KI545891_1_26

226. Ubiquitin:protein-lysine N -ligase (AMP-forming) (R03876)
   Ubiquitin + Protein lysine + ATP => AMP + Diphosphate + Protein N-ubiquityllysine  (UNK_COMP)
   Genes: evm_model_KI545852_1_29 or evm_model_KI545873_1_757 or evm_model_KI545894_1_262

227. _2.4.1.151-RXN
   UDP-alpha-D-galactose + beta-D-Galactosyl-1,4-N-acetyl-D-glucosaminyl-glycoprotein => alpha-D-Galactosyl-1,3-beta-D-galactosyl-1,4-N-acetyl-D-glucosaminyl-R + H+ + UDP  (UNK_COMP)
   Genes: evm_model_KI545851_1_392

228. 2-Propyn-1-al:NAD+ oxidoreductase (RXN-14224)
   2-Propynal + NAD+ + H2O <=> Propynoate + NADH + 2 H+  (UNK_COMP)
   Genes: evm_model_KI545894_1_251 or evm_model_KI545895_1_186 or evm_model_KI545861_1_41

229. RXN0-5141
   (4-nitrophenyl)methanol + NADP+ <=> 4-nitrobenzaldehyde + NADPH + H+  (UNK_COMP)
   Genes: evm_model_KI545862_1_352

230. _6.3.5.7-RXN
   L-Glutamine + L-Glutamyl-tRNA(Gln) + ATP + H2O => L-Glutamate + Glutaminyl-tRNA + Orthophosphate + ADP + H+  (UNK_COMP)
   Genes: evm_model_KI545857_1_90

231. RXN-14264
   3-Methylbutanoyl-CoA + FAD + H+ => 3-Methylcrotonyl-CoA + FADH2  (UNK_COMP)
   Genes: evm_model_KI545857_1_134

232. RXN-2962-S-HYDROXYMETHYLGLUTATHIONE/NADP//CPD-548/NADPH/PROTON.54.
   S-(Hydroxymethyl)glutathione + NADP+ => S-Formylglutathione + NADPH + H+  (UNK_COMP)
   Genes: evm_model_KI545864_1_14

233. RXN-2962-S-HYDROXYMETHYLGLUTATHIONE/NAD//CPD-548/NADH/PROTON.52.
   S-(Hydroxymethyl)glutathione + NAD+ => S-Formylglutathione + NADH + H+  (UNK_COMP)
   Genes: evm_model_KI545864_1_14

234. _2.7.1.149-RXN
   1-Phosphatidyl-1D-myo-inositol 5-phosphate + ATP => 1-Phosphatidyl-D-myo-inositol 4,5-bisphosphate + ADP + H+  (UNK_COMP)
   Genes: evm_model_KI545861_1_88

235. _2.7.1.153-RXN
   1-Phosphatidyl-D-myo-inositol 4,5-bisphosphate + ATP => Phosphatidylinositol-3,4,5-trisphosphate + ADP + H+  (UNK_COMP)
   Genes: evm_model_KI545851_1_471

236. _3.1.4.11-RXN
   1-Phosphatidyl-D-myo-inositol 4,5-bisphosphate + H2O => 1,2-Diacyl-sn-glycerol + D-myo-Inositol 1,4,5-trisphosphate + H+  (UNK_COMP)
   Genes: evm_model_KI545862_1_430

237. _3.1.4.10-RXN
   1-Phosphatidyl-D-myo-inositol <=> 1,2-Diacyl-sn-glycerol + D-myo-Inositol 1,2-cyclic phosphate  (UNK_COMP)
   Genes: evm_model_KI545856_1_155

238. 2,3-Dehydroacyl-CoA:1,2-diacylglycerol O-acyltransferase (R02694)
   2,3-Dehydroacyl-CoA + 1,2-Diacyl-sn-glycerol <=> CoA + Triacylglycerol  (UNK_COMP)
   Genes: evm_model_KI545895_1_72

239. _3.2.1.52-RXN
   N-Acetyl-beta-D-Hexosaminides + H2O => N-acetyl-beta-D-hexosamines + Alcohol  (UNK_COMP)
   Genes: evm_model_KI545873_1_676

240. RXN0-5468
   Reduced thioredoxin + ROOH <=> Oxidized thioredoxin + Alcohol + H2O  (UNK_COMP)
   Genes: evm_model_KI545862_1_345

241. thiol-containing-reductant:hydroperoxide oxidoreductase (R07180)
   2 Thiol-containing reductant + ROOH <=> Alcohol + Oxidized thiol-containing reductant + H2O  (UNK_COMP)
   Genes: evm_model_KI545892_1_126 or evm_model_KI545857_1_152 or evm_model_KI545893_1_246 or evm_model_KI545866_1_50

242. THIOREDOXIN-REDUCT-NADPH-RXN
   Oxidized thioredoxin + NADPH + H+ => Reduced thioredoxin + NADP+  (UNK_COMP)
   Genes: evm_model_KI545861_1_44

243. _1.8.4.8-RXN
   3'-Phosphoadenylyl sulfate + Reduced thioredoxin => Adenosine 3',5'-bisphosphate + Sulfite + Oxidized thioredoxin + 2 H+  (UNK_COMP)
   Genes: evm_model_KI545892_1_121

244. Adenosine 3',5'-bisphosphate 3'(2')-phosphohydrolase (R00188)
   Adenosine 3',5'-bisphosphate + H2O <=> Orthophosphate + AMP  (UNK_COMP)
   Genes: evm_model_KI545862_1_223

245. R10202
   Sulfate <=> Sulfite + 2 e-  (UNK_COMP)

246. peptide-methionine:thioredoxin-disulfide S-oxidoreductase (R07607)
   Peptide-L-methionine + Oxidized thioredoxin + H2O <=> Reduced thioredoxin + Peptide-L-methionine (R)-S-oxide  (UNK_COMP)
   Genes: evm_model_KI545862_1_290

247. L-methionine:thioredoxin-disulfide S-oxidoreductase (R07606)
   Oxidized thioredoxin + H2O + L-Methionine <=> Reduced thioredoxin + L-Methionine (S)-S-oxide  (UNK_COMP)
   Genes: evm_model_KI545862_1_399

248. peptide-L-methionine:thioredoxin-disulfide S-oxidoreductase (R04120)
   Peptide-L-methionine + Oxidized thioredoxin + H2O <=> Reduced thioredoxin + Peptide-L-methionine (S)-S-oxide  (UNK_COMP)
   Genes: evm_model_KI545862_1_399

249. D-amino-acid oxidase (D-AMINO-ACID-OXIDASE-RXN)
   Oxygen + H2O + D-Amino acid => NH4+ + Hydrogen peroxide + 2-Oxo acid  (UNK_COMP)
   Genes: evm_model_KI545860_1_123 or evm_model_KI545873_1_269

250. rxn05778 (R00145)
   NAD+ + alpha-Amino acid + H2O <=> H+ + NADH + 2-Oxo acid + Ammonia  (UNK_COMP)
   Genes: evm_model_KI545891_1_3 or evm_model_KI545895_1_129 or evm_model_KI545863_1_2 or evm_model_KI545891_1_91

251. rxn05779 (R00146)
   NADP+ + alpha-Amino acid + H2O <=> H+ + NADPH + 2-Oxo acid + Ammonia  (UNK_COMP)
   Genes: evm_model_KI545891_1_3 or evm_model_KI545895_1_129 or evm_model_KI545863_1_2 or evm_model_KI545891_1_91

252. rxn07054 (R06131)
   alpha-Amino acid <=> 2-Oxo acid + Ammonia  (UNK_COMP)
   Genes: evm_model_KI545851_1_53 or evm_model_KI545884_1_63 or evm_model_KI545858_1_148

253. UDP glucosyltransferase (ambiguous) (PHENOL-BETA-GLUCOSYLTRANSFERASE-RXN)
   UDP-glucose + Phenol <=> UDP + Aryl beta-D-glucoside + H+  (UNK_COMP)
   Genes: evm_model_KI545873_1_676

254. _4-NITROPHENYLPHOSPHATASE-RXN
   4-Nitrophenyl phosphate + H2O => 4-Nitrophenol + Orthophosphate + H+  (UNK_COMP)
   Genes: evm_model_KI545851_1_338 or evm_model_KI545851_1_192 or evm_model_KI545873_1_764 or evm_model_KI545873_1_555 or evm_model_KI545851_1_132

255. RXN0-4401
   NADH + H2O <=> 2 H+ + NMNH + AMP  (UNK_COMP)
   Genes: evm_model_KI545873_1_520

256. _1.1.1.117-RXN
   D-arabinofuranose + NADP+ => D-Arabinono-1,4-lactone + NADPH + H+  (UNK_COMP)
   Genes: evm_model_KI545851_1_431

257. _1.1.3.37-RXN
   D-Arabinono-1,4-lactone + Oxygen => Dehydro-D-arabinono-1,4-lactone + Hydrogen peroxide  (UNK_COMP)
   Genes: evm_model_KI545851_1_62

258. L-serine:NADP+ 3-oxidoreductase (RXN0-2201)
   L-Serine + NADP+ <=> 2-Aminomalonate semialdehyde + NADPH + 2 H+  (UNK_COMP)
   Genes: evm_model_KI545852_1_193

259. alpha-D-galactosidase (RXN-12088)
   Alpha-D-Galactosides + H2O => alpha-D-Galactose + Non-Galactosylated-Galactose-Acceptors  (UNK_COMP)
   Genes: evm_model_KI545851_1_392

260. _1.11.1.12-RXN
   Lipid hydroperoxide + 2 Glutathione + H+ => all-trans-Hexaprenyl diphosphate + Glutathione disulfide + 2 H2O  (UNK_COMP)
   Genes: evm_model_KI545862_1_345

261. glutathione:NAD+ oxidoreductase (R00094)
   NAD+ + 2 Glutathione <=> Glutathione disulfide + H+ + NADH  (UNK_COMP)
   Genes: evm_model_KI545873_1_282

262. reduced-riboflavin:NADP+ oxidoreductase (NADPH-DEHYDROGENASE-FLAVIN-RXN)
   2 H+ + Riboflavin + NADPH => Reduced riboflavin + NADP+  (UNK_COMP)
   Genes: evm_model_KI545851_1_361

263. RXN-12445-CPD-316/NAD//RIBOFLAVIN/NADH/PROTON.36.
   Riboflavin + NADH + 2 H+ => Reduced riboflavin + NAD+  (UNK_COMP)
   Genes: evm_model_KI545851_1_361

264. _3.1.1.47-RXN
   H2O + 2-Acetyl-1-alkyl-sn-glycero-3-phosphocholine => Acetate + 1-Organyl-2-lyso-sn-glycero-3-phosphocholine + H+  (UNK_COMP)
   Genes: evm_model_KI545851_1_145

265. N,N-dimethylaniline,NADPH:oxygen oxidoreductase(N-oxide-forming) (R03344)
   N,N-Dimethylaniline + Oxygen + NADPH + H+ => N,N-Dimethylaniline N-oxide + H2O + NADP+  (UNK_COMP)
   Genes: evm_model_KI545851_1_247 or evm_model_KI545862_1_105 or evm_model_KI545894_1_121 or evm_model_KI545852_1_18

266. _4.3.1.17-RXN
   L-Serine => Pyruvate + NH4+  (UNK_COMP)
   Genes: evm_model_KI545851_1_52

267. RXN-13008
   3-HYDROXY-DOCOSAPENTAENOYL-ACP + NADP+ <=> 3-OXO-EICOSAPENTAENOYL-ACP + NADPH + H+  (UNK_COMP)
   Genes: evm_model_KI545894_1_152 or evm_model_KI545851_1_101 or evm_model_KI545851_1_105 or evm_model_KI545851_1_271 or evm_model_KI545868_1_40 or evm_model_KI545862_1_383 or evm_model_KI545867_1_35 or evm_model_KI545894_1_252

268. _4-COUMARATE--COA-LIGASE-RXN
   4-Coumarate + CoA + ATP => p-Coumaroyl-CoA + AMP + Diphosphate  (UNK_COMP)
   Genes: evm_model_KI545851_1_18

269. Acetyl-CoA:carnitine O-acetyltransferase (CARNITINE-O-ACETYLTRANSFERASE-RXN)
   O-Acetylcarnitine + CoA => L-Carnitine + Acetyl-CoA  (UNK_COMP)
   Genes: evm_model_KI545862_1_13 or evm_model_KI545862_1_409 or evm_model_KI545873_1_772

270. _3.5.1.87-RXN
   N-Carbamoyl-L-amino acid + H2O + 2 H+ <=> L-Amino acid + NH4+ + CO2  (UNK_COMP)
   Genes: evm_model_KI545862_1_273

271. 1,2-Bis(4-hydroxy-3-methoxyphenyl)ethylene:oxygen oxidoreductase (LIGNOSTILBENE-ALPHA-BETA-DIOXYGENASE-RXN)
   Oxygen + 1,2-Bis(4-hydroxy-3-methoxyphenyl)ethylene => 2 4-Hydroxy-3-methoxy-benzaldehyde  (UNK_COMP)
   Genes: evm_model_KI545873_1_453

272. NADH-DEHYDROG-A-RXN
   NADH + Ubiquinone-6 => NAD+ + Ubiquinol  (UNK_COMP)
   Genes: evm_model_KI545873_1_107 or evm_model_KI545865_1_6 or evm_model_KI545891_1_4 or evm_model_KI545892_1_74 or evm_model_KI545852_1_133 or evm_model_KI545856_1_115 or evm_model_KI545853_1_29 or evm_model_KI545873_1_759 or evm_model_KI545851_1_398 or evm_model_KI545859_1_157 or evm_model_KI545857_1_69 or evm_model_KI545884_1_312 or evm_model_KI545862_1_126 or evm_model_KI545873_1_476 or evm_model_KI545873_1_610

273. RXN-13420
   beta-Carotene + Oxygen + NADPH + H+ => beta-Carotene-15,15'-epoxide + H2O + NADP+  (UNK_COMP)
   Genes: evm_model_KI545873_1_453

274. RXN-13421
   beta-Carotene-15,15'-epoxide + H2O => 15,15'-Dihydroxy-beta-carotene  (UNK_COMP)
   Genes: evm_model_KI545873_1_453

275. RXN-13422
   15,15'-Dihydroxy-beta-carotene + NADP+ => 2 Retinal + NADPH + H+  (UNK_COMP)
   Genes: evm_model_KI545873_1_453

276. ALDEHYDE-DEHYDROGENASE-NADORNOP+-RXN-RETINAL/NADP/WATER//RETINOATE/NADPH/PROTON.43.
   Retinal + NADP+ + H2O => Retinoate + NADPH + 2 H+  (UNK_COMP)
   Genes: evm_model_KI545894_1_251

277. _1.14.99.36-RXN
   beta-Carotene + Oxygen => 2 Retinal  (UNK_COMP)
   Genes: evm_model_KI545873_1_453

278. RXN-10769
   4-MU-glucoside + H2O => beta-D-Glucose + 4-Methylumbelliferone  (UNK_COMP)
   Genes: evm_model_KI545851_1_140 or evm_model_KI545863_1_95

279. RXN-14179
   H2O + Scopolin => beta-D-Glucose + Scopoletin  (UNK_COMP)
   Genes: evm_model_KI545851_1_140 or evm_model_KI545863_1_95

280. _3.2.1.21-RXN
   beta-D-Glucoside + H2O => beta-D-Glucose + Non-Glucosylated-Glucose-Acceptors  (UNK_COMP)
   Genes: evm_model_KI545851_1_140 or evm_model_KI545863_1_95

281. R11232
   L-2-Aminoadipate + NADPH + H+ <=> (S)-2,3,4,5-Tetrahydropyridine-2-carboxylate + NADP+ + 2 H2O  (UNK_COMP)
   Genes: evm_model_KI545892_1_287 or evm_model_KI545867_1_46

282. _1.14.11.1-RXN
   4-Trimethylammoniobutanoate + 2-Oxoglutarate + Oxygen => L-Carnitine + Succinate + CO2  (UNK_COMP)
   Genes: evm_model_KI545894_1_22

283. FLAVONADPREDUCT-RXN
   Oxidized flavodoxin + NADPH + H+ => Reduced flavodoxin + NADP+  (UNK_COMP)
   Genes: evm_model_KI545873_1_374

284. _2.5.1.46-RXN
   Spermidine + [eIF5A-precursor]-lysine <=> [eIF5A-precursor]-deoxyhypusine + 1,3-Diaminopropane + H+  (UNK_COMP)
   Genes: evm_model_KI545851_1_80

285. rxn07310 (R07479)
   [eIF5A-precursor]-lysine + Dehydrospermidine <=> 1,3-Diaminopropane + N-(4-Aminobutylidene)-[eIF5A-precursor]-lysine  (UNK_COMP)
   Genes: evm_model_KI545851_1_79

286. Spermidine:eIF5A-lysine 4-aminobutyltransferase (R05329)
   Spermidine + [eIF5A-precursor]-lysine <=> 1,3-Diaminopropane + [eIF5A-precursor]-deoxyhypusine  (UNK_COMP)
   Genes: evm_model_KI545851_1_79

287. protein N6-(4-Aminobutyl)-L-lysine, hydrogen-donor:oxygen (R04437)
   Oxygen + Reduced acceptor + [eIF5A-precursor]-deoxyhypusine <=> Protein N6-[(R)-4-amino-2-hydroxybutyl]-L-lysine + Acceptor + H2O  (UNK_COMP)
   Genes: evm_model_KI545851_1_333

288. NADH:ubiquinone oxidoreductase (R02166)
   Ubiquinol + Acceptor <=> Reduced acceptor + Ubiquinone  (UNK_COMP)
   Genes: evm_model_KI545857_1_123 or evm_model_KI545873_1_697 or evm_model_KI545873_1_609 or evm_model_KI545854_1_161 or evm_model_KI545862_1_242

289. NADH:(quinone-acceptor) oxidoreductase (R00281)
   H+ + NADH + Acceptor <=> Reduced acceptor + NAD+  (UNK_COMP)
   Genes: evm_model_KI545873_1_697 or evm_model_KI545873_1_609 or evm_model_KI545854_1_161 or evm_model_KI545862_1_242 or evm_model_KI545857_1_123